Organism: Saccharomyces cerevisiae
Category: Metabolite Pathway / Metabolic

Summary:
Phosphatidyl ethanolamine reacts with S-adenosylmethionine through a phosphatdylethanolamine N-methyltransferase resulting in the release of hydrogen ion and S-adenosylhomocysteine an a PE-NMe. The PE-NMe reacts with S'-adenosylmethionine through a phosphotidyl-N-methylethanolamine N-methyltransferase resulting in the release of hydrogen ion, s-adenosylhomocysteine and PE-NMe2. The PE-NMe2 reacts with s-adenosylmethionine through a phosphotidyl-N-methylethanolamine N-methyltransferase resuilting in the release of hydrogen ion, s-adenosylhomocysteine and PC

Proteins:
Phosphatidyl-N-methylethanolamine N-methyltransferase (OPI3, P05375); Phosphatidylethanolamine N-methyltransferase (CHO2, P05374)

Metabolites:
Hydrogen Ion; PC(10:0/25:1(9Z)); PE(10:0/25:1(9Z)); PE-NMe(10:0/25:1(9Z)); PE-NMe2(10:0/25:1(9Z)); S-Adenosylhomocysteine; S-Adenosylmethionine

Steps:
1. PE(10:0/25:1(9Z)) + S-Adenosylmethionine => S-Adenosylhomocysteine + PE-NMe(10:0/25:1(9Z)) + Hydrogen Ion; enzyme: Phosphatidylethanolamine N-methyltransferase (CHO2); EC 2.1.1.17
2. PE-NMe(10:0/25:1(9Z)) + S-Adenosylmethionine => PE-NMe2(10:0/25:1(9Z)) + S-Adenosylhomocysteine + Hydrogen Ion; enzyme: Phosphatidyl-N-methylethanolamine N-methyltransferase (OPI3); EC 2.1.1.17,2.1.1.71
3. PE-NMe2(10:0/25:1(9Z)) + S-Adenosylmethionine => S-Adenosylhomocysteine + PC(10:0/25:1(9Z)) + Hydrogen Ion; enzyme: Phosphatidyl-N-methylethanolamine N-methyltransferase (OPI3)

References:
PMID 20656373, PMID 11115895, PMID 16246068, PMID 8585325, PMID 2445736, PMID 9169869, PMID 8840504, PMID 8641269

Pathway: Phosphatidylcholine Biosynthesis PC(10:0/25:1(9Z)) (SMP0002652, PW002922)